One subsystem of HOT1A3_Majority_gapfill_model_SEED_model (wosnat/HOT1A3-model), a genome-scale metabolic model of an organism or community that the file does not name: 3 reactions.
The model file names no subsystems; reactions are grouped by the subsystem or pathway that their identifiers have in BiGG, VMH, KEGG or MetaCyc, so a group may be only a fragment of its pathway.

reaction | equation | compartment | EC | gene rule | PMID
rxn03012 | L-2-Amino-6-oxopimelate => H2O + H+ + tetrahydrodipicolinate | cytosol_0 | 3.5.99.- | unknown gene | -
UDP N acetylmuramoyl L alanyl D glutamate L meso 2 6 diaminoheptanedioate gamma ligase ADP forming | UDP-N-acetylmuramoyl-L-alanyl-D-glutamate + ATP + meso-2,6-Diaminopimelate => H+ + Phosphate + UDP-N-acetylmuramoyl-L-alanyl-D-gamma-glutamyl-meso-2-6-diaminopimelate + ADP | cytosol_0 | 6.3.2.13 | unknown gene | -
UDP N acetylmuramoyl L alanyl D glutamyl meso 2 6 diaminoheptanedioate D alanyl D alanine ligaseADP forming | Ala-Ala + UDP-N-acetylmuramoyl-L-alanyl-D-gamma-glutamyl-meso-2-6-diaminopimelate + ATP => ADP + H+ + Phosphate + UDP-N-acetylmuramoyl-L-alanyl-D-glutamyl-6-carboxy-L-lysyl-D-alanyl- D-alanine | cytosol_0 | 6.3.2.10, 6.3.2.15 | unknown gene | -

Subsystem: Lysine biosynthesis